Pathway: Biosynthesis of secondary metabolites - Planococcus liqunii (part 1 of 2)
KEGG pathway pliq01110
Organism: Planococcus liqunii (Prokaryotes > Bacteria > Bacilli > Planococcus)
Derived from the reference map by orthology, which does not show that the pathway is active here.
Only part of this genome's gene assignments is listed here.
Class: Pathway map

Valine/isoleucine biosynthesis, pyruvate => valine / 2-oxobutanoate => isoleucine (module M00019, complete in this genome)
Step 1: Pyruvate <=> (S)-2-Acetolactate. (S)-2-Acetolactate + CO2 <=> 2 Pyruvate (R00226, EC 2.2.1.6). Catalysed by acetolactate synthase I/II/III large subunit: ilvB (QWY22_00635), QWY22_03340; acetolactate synthase I/III small subunit: ilvN (QWY22_00640).
Step 2: (S)-2-Acetolactate <=> 3-Hydroxy-3-methyl-2-oxobutanoic acid (R05071, EC 1.1.1.86). Catalysed by ketol-acid reductoisomerase: ilvC (QWY22_00645).
Step 3: 3-Hydroxy-3-methyl-2-oxobutanoic acid <=> (R)-2,3-Dihydroxy-3-methylbutanoate. (R)-2,3-Dihydroxy-3-methylbutanoate + NADP+ <=> 3-Hydroxy-3-methyl-2-oxobutanoic acid + NADPH + H+ (R04440, EC 1.1.1.86). Catalysed by ketol-acid reductoisomerase: ilvC.
Alternative to steps 2-3: (S)-2-Acetolactate => (R)-2,3-Dihydroxy-3-methylbutanoate. (R)-2,3-Dihydroxy-3-methylbutanoate + NADP+ <=> (S)-2-Acetolactate + NADPH + H+ (R04439, EC 1.1.1.86). Catalysed by ketol-acid reductoisomerase: ilvC.
Step 4: (R)-2,3-Dihydroxy-3-methylbutanoate <=> 3-Methyl-2-oxobutanoic acid. (R)-2,3-Dihydroxy-3-methylbutanoate <=> 3-Methyl-2-oxobutanoic acid + H2O (R04441, EC 4.2.1.9). Catalysed by dihydroxy-acid dehydratase: ilvD (QWY22_04950).
Step 5: 3-Methyl-2-oxobutanoic acid <=> L-Valine. L-Valine + 2-Oxoglutarate <=> 3-Methyl-2-oxobutanoic acid + L-Glutamate (R01214, EC 2.6.1.42). Catalysed by branched-chain amino acid aminotransferase: ilvE (QWY22_00630), QWY22_14905, QWY22_19030.
Step 6: New starting compound: 2-Oxobutanoate <=> (S)-2-Aceto-2-hydroxybutanoate. Pyruvate + 2-Oxobutanoate <=> (S)-2-Aceto-2-hydroxybutanoate + CO2 (R08648, EC 2.2.1.6). Catalysed by acetolactate synthase I/II/III large subunit: ilvB, QWY22_03340; acetolactate synthase I/III small subunit: ilvN.
Step 7: (S)-2-Aceto-2-hydroxybutanoate <=> (R)-3-Hydroxy-3-methyl-2-oxopentanoate (R05069, EC 1.1.1.86). Catalysed by ketol-acid reductoisomerase: ilvC.
Step 8: (R)-3-Hydroxy-3-methyl-2-oxopentanoate <=> (R)-2,3-Dihydroxy-3-methylpentanoate. (R)-2,3-Dihydroxy-3-methylpentanoate + NADP+ <=> (R)-3-Hydroxy-3-methyl-2-oxopentanoate + NADPH + H+ (R05068, EC 1.1.1.86). Catalysed by ketol-acid reductoisomerase: ilvC.
Step 9: (R)-2,3-Dihydroxy-3-methylpentanoate <=> (S)-3-Methyl-2-oxopentanoic acid. (R)-2,3-Dihydroxy-3-methylpentanoate <=> (S)-3-Methyl-2-oxopentanoic acid + H2O (R05070, EC 4.2.1.9). Catalysed by dihydroxy-acid dehydratase: ilvD.
Step 10: (S)-3-Methyl-2-oxopentanoic acid <=> L-Isoleucine. L-Isoleucine + 2-Oxoglutarate <=> (S)-3-Methyl-2-oxopentanoic acid + L-Glutamate (R02199, EC 2.6.1.42). Catalysed by branched-chain amino acid aminotransferase: ilvE, QWY22_14905, QWY22_19030.

Histidine biosynthesis, PRPP => histidine (module M00026, complete in this genome)
Step 1: 5-Phospho-alpha-D-ribose 1-diphosphate <=> 1-(5-Phospho-D-ribosyl)-ATP. 1-(5-Phospho-D-ribosyl)-ATP + Diphosphate <=> ATP + 5-Phospho-alpha-D-ribose 1-diphosphate (R01071, EC 2.4.2.17). Catalysed by ATP phosphoribosyltransferase: hisG (QWY22_06035).
Step 2: 1-(5-Phospho-D-ribosyl)-ATP <=> Phosphoribosyl-AMP. 1-(5-Phospho-D-ribosyl)-ATP + H2O <=> Phosphoribosyl-AMP + Diphosphate (R04035, EC 3.6.1.31). Catalysed by phosphoribosyl-AMP cyclohydrolase / phosphoribosyl-ATP pyrophosphohydrolase: hisIE (QWY22_06065).
Step 3: Phosphoribosyl-AMP <=> 5-(5-Phospho-D-ribosylaminoformimino)-1-(5-phosphoribosyl)-imidazole-4-carboxamide. Phosphoribosyl-AMP + H2O <=> 5-(5-Phospho-D-ribosylaminoformimino)-1-(5-phosphoribosyl)-imidazole-4-carboxamide (R04037, EC 3.5.4.19). Catalysed by phosphoribosyl-AMP cyclohydrolase / phosphoribosyl-ATP pyrophosphohydrolase: hisIE.
Step 4: 5-(5-Phospho-D-ribosylaminoformimino)-1-(5-phosphoribosyl)-imidazole-4-carboxamide <=> N-(5'-Phospho-D-1'-ribulosylformimino)-5-amino-1-(5''-phospho-D-ribosyl)-4-imidazolecarboxamide (R04640, EC 5.3.1.16). Catalysed by phosphoribosylformimino-5-aminoimidazole carboxamide ribotide isomerase: hisA (QWY22_06055).
Step 5: N-(5'-Phospho-D-1'-ribulosylformimino)-5-amino-1-(5''-phospho-D-ribosyl)-4-imidazolecarboxamide <=> D-erythro-1-(Imidazol-4-yl)glycerol 3-phosphate. N-(5'-Phospho-D-1'-ribulosylformimino)-5-amino-1-(5''-phospho-D-ribosyl)-4-imidazolecarboxamide + L-Glutamine <=> D-erythro-1-(Imidazol-4-yl)glycerol 3-phosphate + 1-(5'-Phosphoribosyl)-5-amino-4-imidazolecarboxamide + L-Glutamate (R04558, EC 4.3.2.10). Catalysed by imidazole glycerol-phosphate synthase subunit HisF: hisF (QWY22_06060); imidazole glycerol-phosphate synthase subunit HisH: hisH (QWY22_06050).
Step 6: D-erythro-1-(Imidazol-4-yl)glycerol 3-phosphate <=> 3-(Imidazol-4-yl)-2-oxopropyl phosphate. D-erythro-1-(Imidazol-4-yl)glycerol 3-phosphate <=> 3-(Imidazol-4-yl)-2-oxopropyl phosphate + H2O (R03457, EC 4.2.1.19). Catalysed by imidazoleglycerol-phosphate dehydratase: hisB (QWY22_06045).
Step 7: 3-(Imidazol-4-yl)-2-oxopropyl phosphate <=> L-Histidinol phosphate. L-Histidinol phosphate + 2-Oxoglutarate <=> 3-(Imidazol-4-yl)-2-oxopropyl phosphate + L-Glutamate (R03243, EC 2.6.1.9). Catalysed by histidinol-phosphate aminotransferase: hisC (QWY22_01340).
Step 8: L-Histidinol phosphate <=> L-Histidinol. L-Histidinol phosphate + H2O <=> L-Histidinol + Orthophosphate (R03013, EC 3.1.3.15). Catalysed by histidinol-phosphatase (PHP family): hisJ (QWY22_07040).
Step 9: L-Histidinol <=> L-Histidinal. L-Histidinol + NAD+ <=> L-Histidinal + NADH + H+ (R03012, EC 1.1.1.23). Catalysed by histidinol dehydrogenase: hisD (QWY22_06040).
Step 10: L-Histidinal <=> L-Histidine. L-Histidinal + H2O + NAD+ <=> L-Histidine + NADH + H+ (R01163, EC 1.1.1.23). Catalysed by histidinol dehydrogenase: hisD.

Riboflavin biosynthesis, plants and bacteria, GTP => riboflavin/FMN/FAD (module M00125, complete in this genome)
Step 1: GTP <=> 2,5-Diamino-6-(5-phospho-D-ribosylamino)pyrimidin-4(3H)-one. GTP + 4 H2O <=> Formate + 2,5-Diamino-6-(5-phospho-D-ribosylamino)pyrimidin-4(3H)-one + 2 Orthophosphate (R00425, EC 3.5.4.25). Catalysed by GTP cyclohydrolase II: QWY22_01375; 3,4-dihydroxy 2-butanone 4-phosphate synthase / GTP cyclohydrolase II: QWY22_16875.
Step 2: 2,5-Diamino-6-(5-phospho-D-ribosylamino)pyrimidin-4(3H)-one <=> 5-Amino-6-(5'-phosphoribosylamino)uracil. 2,5-Diamino-6-(5-phospho-D-ribosylamino)pyrimidin-4(3H)-one + H2O <=> 5-Amino-6-(5'-phosphoribosylamino)uracil + Ammonia (R03459, EC 3.5.4.26). Catalysed by diaminohydroxyphosphoribosylaminopyrimidine deaminase / 5-amino-6-(5-phosphoribosylamino)uracil reductase: ribD (QWY22_01370).
Step 3: 5-Amino-6-(5'-phosphoribosylamino)uracil <=> 5-Amino-6-(5'-phospho-D-ribitylamino)uracil. 5-Amino-6-(5'-phospho-D-ribitylamino)uracil + NADP+ <=> 5-Amino-6-(5'-phosphoribosylamino)uracil + NADPH + H+ (R03458, EC 1.1.1.193). Catalysed by diaminohydroxyphosphoribosylaminopyrimidine deaminase / 5-amino-6-(5-phosphoribosylamino)uracil reductase: ribD.
Step 4: 5-Amino-6-(5'-phospho-D-ribitylamino)uracil <=> 5-Amino-6-(1-D-ribitylamino)uracil. 5-Amino-6-(5'-phospho-D-ribitylamino)uracil + H2O <=> 5-Amino-6-(1-D-ribitylamino)uracil + Orthophosphate (R07280, EC 3.1.3.104). Catalysed by 5-amino-6-(5-phospho-D-ribitylamino)uracil phosphatase: QWY22_13810.
Step 5: New starting compound: D-Ribulose 5-phosphate <=> L-3,4-Dihydroxybutan-2-one 4-phosphate. D-Ribulose 5-phosphate <=> L-3,4-Dihydroxybutan-2-one 4-phosphate + Formate (R07281, EC 4.1.99.12). Catalysed by 3,4-dihydroxy 2-butanone 4-phosphate synthase / GTP cyclohydrolase II: QWY22_16875.
Step 6: 5-Amino-6-(1-D-ribitylamino)uracil + L-3,4-Dihydroxybutan-2-one 4-phosphate <=> 6,7-Dimethyl-8-(D-ribityl)lumazine. 5-Amino-6-(1-D-ribitylamino)uracil + L-3,4-Dihydroxybutan-2-one 4-phosphate <=> 6,7-Dimethyl-8-(D-ribityl)lumazine + 2 H2O + Orthophosphate (R04457, EC 2.5.1.78). Catalysed by 6,7-dimethyl-8-ribityllumazine synthase: ribE (QWY22_16870).
Step 7: 6,7-Dimethyl-8-(D-ribityl)lumazine <=> Riboflavin. 2 6,7-Dimethyl-8-(D-ribityl)lumazine <=> Riboflavin + 5-Amino-6-(1-D-ribitylamino)uracil (R00066, EC 2.5.1.9). Catalysed by riboflavin synthase: ribE (QWY22_16880).
Step 8: Riboflavin <=> FMN. ATP + Riboflavin <=> ADP + FMN (R00549, EC 2.7.1.26). Catalysed by riboflavin kinase / FMN adenylyltransferase: QWY22_10455, QWY22_12550, QWY22_17955.
Step 9: FMN <=> FAD. ATP + FMN <=> Diphosphate + FAD (R00161, EC 2.7.7.2). Catalysed by riboflavin kinase / FMN adenylyltransferase: QWY22_10455, QWY22_12550, QWY22_17955.

Menaquinone biosynthesis, chorismate (+ polyprenyl-PP) => menaquinol (module M00116, complete in this genome)
Step 1: Chorismate <=> Isochorismate (R01717, EC 5.4.4.2). Catalysed by menaquinone-specific isochorismate synthase: QWY22_06655.
Step 2: Isochorismate <=> 2-Succinyl-5-enolpyruvyl-6-hydroxy-3-cyclohexene-1-carboxylate. Isochorismate + 2-Oxoglutarate <=> 2-Succinyl-5-enolpyruvyl-6-hydroxy-3-cyclohexene-1-carboxylate + CO2 (R08165, EC 2.2.1.9). Catalysed by 2-succinyl-5-enolpyruvyl-6-hydroxy-3-cyclohexene-1-carboxylate synthase: menD (QWY22_06660).
Step 3: 2-Succinyl-5-enolpyruvyl-6-hydroxy-3-cyclohexene-1-carboxylate <=> (1R,6R)-6-Hydroxy-2-succinylcyclohexa-2,4-diene-1-carboxylate. 2-Succinyl-5-enolpyruvyl-6-hydroxy-3-cyclohexene-1-carboxylate <=> (1R,6R)-6-Hydroxy-2-succinylcyclohexa-2,4-diene-1-carboxylate + Pyruvate (R08166, EC 4.2.99.20). Catalysed by 2-succinyl-6-hydroxy-2,4-cyclohexadiene-1-carboxylate synthase: menH (QWY22_06665).
Step 4: (1R,6R)-6-Hydroxy-2-succinylcyclohexa-2,4-diene-1-carboxylate <=> 2-Succinylbenzoate. 2-Succinylbenzoate + H2O <=> (1R,6R)-6-Hydroxy-2-succinylcyclohexa-2,4-diene-1-carboxylate (R04031, EC 4.2.1.113). Catalysed by o-succinylbenzoate synthase: menC (QWY22_06680), menC (QWY22_10250).
Step 5: 2-Succinylbenzoate <=> 2-Succinylbenzoyl-CoA. ATP + 2-Succinylbenzoate + CoA <=> AMP + Diphosphate + 2-Succinylbenzoyl-CoA (R04030, EC 6.2.1.26). Catalysed by o-succinylbenzoate---CoA ligase: QWY22_06675.
Step 6: 2-Succinylbenzoyl-CoA <=> 1,4-Dihydroxy-2-naphthoyl-CoA. 2-Succinylbenzoyl-CoA <=> 1,4-Dihydroxy-2-naphthoyl-CoA + H2O (R07263, EC 4.1.3.36). Catalysed by naphthoate synthase: menB (QWY22_06670).
Step 7: 1,4-Dihydroxy-2-naphthoyl-CoA <=> 1,4-Dihydroxy-2-naphthoate. 1,4-Dihydroxy-2-naphthoyl-CoA + H2O <=> 1,4-Dihydroxy-2-naphthoate + CoA (R07262, EC 3.1.2.28). Catalysed by 1,4-dihydroxy-2-naphthoyl-CoA hydrolase: QWY22_01480.
Step 8: 1,4-Dihydroxy-2-naphthoate + all-trans-Polyprenyl diphosphate <=> Demethylmenaquinol. all-trans-Polyprenyl diphosphate + 1,4-Dihydroxy-2-naphthoate <=> Demethylmenaquinol + Diphosphate + CO2 (R10757, EC 2.5.1.74). Catalysed by 1,4-dihydroxy-2-naphthoate polyprenyltransferase: QWY22_09525.
Step 9: Demethylmenaquinol <=> Menaquinol. Demethylmenaquinol + S-Adenosyl-L-methionine <=> Menaquinol + S-Adenosyl-L-homocysteine (R09736, EC 2.1.1.163). Catalysed by demethylmenaquinone methyltransferase / 2-methoxy-6-polyprenyl-1,4-benzoquinol methylase: QWY22_11925.

C5 isoprenoid biosynthesis, non-mevalonate pathway (module M00096, complete in this genome)
Step 1: D-Glyceraldehyde 3-phosphate + Pyruvate <=> 1-Deoxy-D-xylulose 5-phosphate. Pyruvate + D-Glyceraldehyde 3-phosphate <=> 1-Deoxy-D-xylulose 5-phosphate + CO2 (R05636, EC 2.2.1.7). Catalysed by 1-deoxy-D-xylulose-5-phosphate synthase: dxs (QWY22_08580).
Step 2: 1-Deoxy-D-xylulose 5-phosphate <=> 2-C-Methyl-D-erythritol 4-phosphate. 2-C-Methyl-D-erythritol 4-phosphate + NADP+ <=> 1-Deoxy-D-xylulose 5-phosphate + NADPH + H+ (R05688, EC 1.1.1.267). Catalysed by 1-deoxy-D-xylulose-5-phosphate reductoisomerase: dxr (QWY22_12610).
Step 3: 2-C-Methyl-D-erythritol 4-phosphate <=> 4-(Cytidine 5'-diphospho)-2-C-methyl-D-erythritol. 2-C-Methyl-D-erythritol 4-phosphate + CTP <=> 4-(Cytidine 5'-diphospho)-2-C-methyl-D-erythritol + Diphosphate (R05633, EC 2.7.7.60). Catalysed by 2-C-methyl-D-erythritol 4-phosphate cytidylyltransferase: ispD (QWY22_00510).
Step 4: 4-(Cytidine 5'-diphospho)-2-C-methyl-D-erythritol <=> 2-Phospho-4-(cytidine 5'-diphospho)-2-C-methyl-D-erythritol. 4-(Cytidine 5'-diphospho)-2-C-methyl-D-erythritol + ATP <=> 2-Phospho-4-(cytidine 5'-diphospho)-2-C-methyl-D-erythritol + ADP (R05634, EC 2.7.1.148). Catalysed by 4-diphosphocytidyl-2-C-methyl-D-erythritol kinase: ispE (QWY22_00240).
Step 5: 2-Phospho-4-(cytidine 5'-diphospho)-2-C-methyl-D-erythritol <=> 2-C-Methyl-D-erythritol 2,4-cyclodiphosphate. 2-Phospho-4-(cytidine 5'-diphospho)-2-C-methyl-D-erythritol <=> 2-C-Methyl-D-erythritol 2,4-cyclodiphosphate + CMP (R05637, EC 4.6.1.12). Catalysed by 2-C-methyl-D-erythritol 2,4-cyclodiphosphate synthase: ispF (QWY22_00515).
Step 6: 2-C-Methyl-D-erythritol 2,4-cyclodiphosphate <=> 1-Hydroxy-2-methyl-2-butenyl 4-diphosphate. 2-C-Methyl-D-erythritol 2,4-cyclodiphosphate + 2 Reduced ferredoxin <=> 1-Hydroxy-2-methyl-2-butenyl 4-diphosphate + H2O + 2 Oxidized ferredoxin (R08689, EC 1.17.7.1). Catalysed by (E)-4-hydroxy-3-methylbut-2-enyl-diphosphate synthase: ispG (QWY22_08365). Alternatively: 1-Hydroxy-2-methyl-2-butenyl 4-diphosphate + H2O + Oxidized flavodoxin <=> 2-C-Methyl-D-erythritol 2,4-cyclodiphosphate + Reduced flavodoxin (R10859, EC 1.17.7.3). Catalysed by (E)-4-hydroxy-3-methylbut-2-enyl-diphosphate synthase: ispG.
Step 7: 1-Hydroxy-2-methyl-2-butenyl 4-diphosphate <=> Isopentenyl diphosphate. 1-Hydroxy-2-methyl-2-butenyl 4-diphosphate + 2 Reduced ferredoxin + 2 H+ <=> Isopentenyl diphosphate + 2 Oxidized ferredoxin + H2O (R05884, EC 1.17.7.4). Catalysed by 4-hydroxy-3-methylbut-2-en-1-yl diphosphate reductase: QWY22_08330.
Step 8: Isopentenyl diphosphate <=> Dimethylallyl diphosphate (R01123, EC 5.3.3.2). Catalysed by isopentenyl-diphosphate Delta-isomerase: fni (QWY22_11970).

Shikimate pathway, phosphoenolpyruvate + erythrose-4P => chorismate (module M00022, complete in this genome)
Step 1: Phosphoenolpyruvate + D-Erythrose 4-phosphate <=> 2-Dehydro-3-deoxy-D-arabino-heptonate 7-phosphate. Phosphoenolpyruvate + D-Erythrose 4-phosphate + H2O <=> 2-Dehydro-3-deoxy-D-arabino-heptonate 7-phosphate + Orthophosphate (R01826, EC 2.5.1.54). Catalysed by 3-deoxy-7-phosphoheptulonate synthase / chorismate mutase: QWY22_06970.
Step 2: 2-Dehydro-3-deoxy-D-arabino-heptonate 7-phosphate <=> 3-Dehydroquinate. 2-Dehydro-3-deoxy-D-arabino-heptonate 7-phosphate <=> 3-Dehydroquinate + Orthophosphate (R03083, EC 4.2.3.4). Catalysed by 3-dehydroquinate synthase: aroB (QWY22_11905).
Step 3: 3-Dehydroquinate <=> 3-Dehydroshikimate. 3-Dehydroquinate <=> 3-Dehydroshikimate + H2O (R03084, EC 4.2.1.10). Catalysed by 3-dehydroquinate dehydratase II: aroQ (QWY22_08525).
Step 4: 3-Dehydroshikimate <=> Shikimate. Shikimate + NADP+ <=> 3-Dehydroshikimate + NADPH + H+ (R02413, EC 1.1.1.25). Catalysed by shikimate dehydrogenase: aroE (QWY22_08115).
Step 5: Shikimate <=> Shikimate 3-phosphate. ATP + Shikimate <=> ADP + Shikimate 3-phosphate (R02412, EC 2.7.1.71). Catalysed by shikimate kinase: QWY22_01670, QWY22_08485.
Step 6: Shikimate 3-phosphate <=> 5-O-(1-Carboxyvinyl)-3-phosphoshikimate. Phosphoenolpyruvate + Shikimate 3-phosphate <=> Orthophosphate + 5-O-(1-Carboxyvinyl)-3-phosphoshikimate (R03460, EC 2.5.1.19). Catalysed by 3-phosphoshikimate 1-carboxyvinyltransferase: aroA (QWY22_11890).
Step 7: 5-O-(1-Carboxyvinyl)-3-phosphoshikimate <=> Chorismate. 5-O-(1-Carboxyvinyl)-3-phosphoshikimate <=> Chorismate + Orthophosphate (R01714, EC 4.2.3.5). Catalysed by chorismate synthase: aroC (QWY22_11910).

Glyoxylate cycle (module M00012, complete in this genome)
Step 1: Acetyl-CoA + Oxaloacetate <=> Citrate. Citrate + CoA <=> Acetyl-CoA + H2O + Oxaloacetate (R00351, EC 2.3.3.1, 2.3.3.5). Catalysed by citrate synthase: QWY22_00910; 2-methylcitrate synthase: citZ (QWY22_07335).
Step 2: Citrate <=> cis-Aconitate. Citrate <=> cis-Aconitate + H2O (R01325, EC 4.2.1.3). Catalysed by aconitate hydratase A / 2-methylisocitrate dehydratase: acnA (QWY22_08825).
Step 3: cis-Aconitate <=> Isocitrate. Isocitrate <=> cis-Aconitate + H2O (R01900, EC 4.2.1.3). Catalysed by aconitate hydratase A / 2-methylisocitrate dehydratase: acnA.
Step 4: Isocitrate <=> Glyoxylate. Isocitrate <=> Succinate + Glyoxylate (R00479, EC 4.1.3.1). Catalysed by isocitrate/methylisocitrate lyase: aceA (QWY22_14125).
Step 5: Acetyl-CoA + Glyoxylate <=> (S)-Malate. (S)-Malate + CoA <=> Acetyl-CoA + H2O + Glyoxylate (R00472, EC 2.3.3.9). Catalysed by malate synthase: aceB (QWY22_14130).
Step 6: (S)-Malate <=> Oxaloacetate. (S)-Malate + NAD+ <=> Oxaloacetate + NADH + H+ (R00342, EC 1.1.1.37). Catalysed by malate dehydrogenase: mdh (QWY22_07345).

Threonine biosynthesis, aspartate => homoserine => threonine (module M00018, complete in this genome)
Step 1: L-Aspartate <=> 4-Phospho-L-aspartate. ATP + L-Aspartate <=> ADP + 4-Phospho-L-aspartate (R00480, EC 2.7.2.4). Catalysed by aspartate kinase: QWY22_07575, QWY22_14110.
Step 2: 4-Phospho-L-aspartate <=> L-Aspartate 4-semialdehyde. L-Aspartate 4-semialdehyde + Orthophosphate + NADP+ <=> 4-Phospho-L-aspartate + NADPH + H+ (R02291, EC 1.2.1.11). Catalysed by aspartate-semialdehyde dehydrogenase: QWY22_12530.
Step 3: L-Aspartate 4-semialdehyde <=> L-Homoserine. L-Homoserine + NAD+ <=> L-Aspartate 4-semialdehyde + NADH + H+ (R01773, EC 1.1.1.3). Catalysed by homoserine dehydrogenase: QWY22_14105. Alternatively: L-Homoserine + NADP+ <=> L-Aspartate 4-semialdehyde + NADPH + H+ (R01775, EC 1.1.1.3). Catalysed by homoserine dehydrogenase: QWY22_14105.
Step 4: L-Homoserine <=> O-Phospho-L-homoserine. ATP + L-Homoserine <=> ADP + O-Phospho-L-homoserine (R01771, EC 2.7.1.39). Catalysed by homoserine kinase: thrB (QWY22_14095).
Step 5: O-Phospho-L-homoserine <=> L-Threonine. O-Phospho-L-homoserine + H2O <=> L-Threonine + Orthophosphate (R01466, EC 4.2.3.1). Catalysed by threonine synthase: QWY22_08920, thrC (QWY22_14100).

Pantothenate biosynthesis, valine/L-aspartate => pantothenate (module M00119, complete in this genome)
Step 1: L-Valine <=> 3-Methyl-2-oxobutanoic acid. Reaction R01214 (ilvE, QWY22_14905, QWY22_19030), as in step 5 of module M00019.
Step 2: 3-Methyl-2-oxobutanoic acid <=> 2-Dehydropantoate. 5,10-Methylenetetrahydrofolate + 3-Methyl-2-oxobutanoic acid + H2O <=> Tetrahydrofolate + 2-Dehydropantoate (R01226, EC 2.1.2.11). Catalysed by 3-methyl-2-oxobutanoate hydroxymethyltransferase: panB (QWY22_18720).
Step 3: 2-Dehydropantoate <=> (R)-Pantoate. (R)-Pantoate + NADP+ <=> 2-Dehydropantoate + NADPH + H+ (R02472, EC 1.1.1.169). Catalysed by 2-dehydropantoate 2-reductase: QWY22_13085, QWY22_18510.
Step 4: New starting compound: L-Aspartate <=> beta-Alanine. L-Aspartate <=> beta-Alanine + CO2 (R00489, EC 4.1.1.11). Catalysed by aspartate 1-decarboxylase: QWY22_11805.
Step 5: (R)-Pantoate + beta-Alanine <=> Pantothenate. ATP + (R)-Pantoate + beta-Alanine <=> AMP + Diphosphate + Pantothenate (R02473, EC 6.3.2.1). Catalysed by pantoate--beta-alanine ligase: panC (QWY22_11810).

Leucine biosynthesis, 2-oxoisovalerate => 2-oxoisocaproate (module M00432, complete in this genome)
Step 1: 3-Methyl-2-oxobutanoic acid + Acetyl-CoA <=> alpha-Isopropylmalate. alpha-Isopropylmalate + CoA <=> Acetyl-CoA + 3-Methyl-2-oxobutanoic acid + H2O (R01213, EC 2.3.3.13). Catalysed by 2-isopropylmalate synthase: QWY22_00650.
Step 2: alpha-Isopropylmalate <=> (2R,3S)-3-Isopropylmalate. alpha-Isopropylmalate <=> 2-Isopropylmaleate + H2O (R03968, EC 4.2.1.33). Catalysed by 3-isopropylmalate/(R)-2-methylmalate dehydratase large subunit: leuC (QWY22_00660); 3-isopropylmalate/(R)-2-methylmalate dehydratase small subunit: leuD (QWY22_00665). Then: (2R,3S)-3-Isopropylmalate <=> 2-Isopropylmaleate + H2O (R04001, EC 4.2.1.33). Catalysed by 3-isopropylmalate/(R)-2-methylmalate dehydratase large subunit: leuC; 3-isopropylmalate/(R)-2-methylmalate dehydratase small subunit: leuD.
Step 3: (2R,3S)-3-Isopropylmalate => 4-Methyl-2-oxopentanoate. (2R,3S)-3-Isopropylmalate + NAD+ <=> (2S)-2-Isopropyl-3-oxosuccinate + NADH + H+ (R04426, EC 1.1.1.85). Catalysed by 3-isopropylmalate dehydrogenase: leuB (QWY22_00655). Then: 4-Methyl-2-oxopentanoate + CO2 <=> (2S)-2-Isopropyl-3-oxosuccinate (R01652). Non-enzymatic.

C10-C20 isoprenoid biosynthesis, bacteria (module M00364, complete in this genome)
Step 1: Dimethylallyl diphosphate + Isopentenyl diphosphate <=> Geranyl diphosphate. Dimethylallyl diphosphate + Isopentenyl diphosphate <=> Diphosphate + Geranyl diphosphate (R01658, EC 2.5.1.1). Catalysed by geranylgeranyl diphosphate synthase, type II: QWY22_08575.
Step 2: Geranyl diphosphate + Isopentenyl diphosphate <=> trans,trans-Farnesyl diphosphate. Geranyl diphosphate + Isopentenyl diphosphate <=> Diphosphate + trans,trans-Farnesyl diphosphate (R02003, EC 2.5.1.10). Catalysed by geranylgeranyl diphosphate synthase, type II: QWY22_08575.
Step 3: trans,trans-Farnesyl diphosphate + Isopentenyl diphosphate <=> Geranylgeranyl diphosphate. trans,trans-Farnesyl diphosphate + Isopentenyl diphosphate <=> Diphosphate + Geranylgeranyl diphosphate (R02061, EC 2.5.1.29). Catalysed by geranylgeranyl diphosphate synthase, type II: QWY22_08575.

Cysteine biosynthesis, serine => cysteine (module M00021, complete in this genome)
Step 1: L-Serine <=> O-Acetyl-L-serine. L-Serine + Acetyl-CoA <=> O-Acetyl-L-serine + CoA (R00586, EC 2.3.1.30). Catalysed by serine O-acetyltransferase: cysE (QWY22_00525).
Step 2: O-Acetyl-L-serine + Hydrogen sulfide <=> L-Cysteine. O-Acetyl-L-serine + Hydrogen sulfide <=> L-Cysteine + Acetate (R00897, EC 2.5.1.47). Catalysed by cysteine synthase: cysK (QWY22_00365).

Heme biosynthesis, plants and bacteria, glutamate => heme (module M00121, partly present)
Step 1: L-Glutamate <=> L-Glutamyl-tRNA(Glu). Reaction R05578.
Step 2: L-Glutamyl-tRNA(Glu) <=> (S)-4-Amino-5-oxopentanoate. L-Glutamyl-tRNA(Glu) + NADPH + H+ <=> (S)-4-Amino-5-oxopentanoate + tRNA(Glu) + NADP+ (R04109, EC 1.2.1.70). Catalysed by glutamyl-tRNA reductase: hemA (QWY22_07665).
Step 3: (S)-4-Amino-5-oxopentanoate <=> 5-Aminolevulinate. 5-Aminolevulinate <=> (S)-4-Amino-5-oxopentanoate (R02272, EC 5.4.3.8). Catalysed by glutamate-1-semialdehyde 2,1-aminomutase: QWY22_05405, hemL (QWY22_07690).
Step 4: 5-Aminolevulinate <=> Porphobilinogen. 2 5-Aminolevulinate <=> Porphobilinogen + 2 H2O (R00036, EC 4.2.1.24). Catalysed by porphobilinogen synthase: hemB (QWY22_07685).
Step 5: Porphobilinogen <=> Hydroxymethylbilane. 4 Porphobilinogen + H2O <=> Hydroxymethylbilane + 4 Ammonia (R00084, EC 2.5.1.61). Catalysed by hydroxymethylbilane synthase: hemC (QWY22_07675).
Step 6: Hydroxymethylbilane <=> Uroporphyrinogen III. Hydroxymethylbilane <=> Uroporphyrinogen III + H2O (R03165, EC 4.2.1.75). Catalysed by uroporphyrinogen-III synthase: QWY22_07680.
Step 7: Uroporphyrinogen III <=> Coproporphyrinogen III. Uroporphyrinogen III <=> Coproporphyrinogen III + 4 CO2 (R03197, EC 4.1.1.37). Catalysed by uroporphyrinogen decarboxylase: hemE (QWY22_05875).
Step 8: Coproporphyrinogen III <=> Protoporphyrinogen IX. Coproporphyrinogen III + 2 S-Adenosyl-L-methionine <=> Protoporphyrinogen IX + 2 CO2 + 2 L-Methionine + 2 5'-Deoxyadenosine (R06895, EC 1.3.98.3). Catalysed by oxygen-independent coproporphyrinogen III oxidase: hemW (QWY22_08180).
Step 9: Protoporphyrinogen IX <=> Protoporphyrin. Protoporphyrinogen IX + 3 Oxygen <=> Protoporphyrin + 3 Hydrogen peroxide (R03222, EC 1.3.3.4). Catalysed by protoporphyrinogen/coproporphyrinogen III oxidase: QWY22_01450, hemY (QWY22_05885).
Step 10: Protoporphyrin <=> Heme. Protoporphyrin + Fe2+ <=> Heme + 2 H+ (R00310, EC 4.98.1.1). Catalysed by protoporphyrin/coproporphyrin ferrochelatase: hemH (QWY22_05880).

Lysine biosynthesis, DAP aminotransferase pathway, aspartate => lysine (module M00527, partly present)
Step 1: L-Aspartate <=> 4-Phospho-L-aspartate. Reaction R00480 (QWY22_07575, QWY22_14110), as in step 1 of module M00018.
Step 2: 4-Phospho-L-aspartate <=> L-Aspartate 4-semialdehyde. Reaction R02291 (QWY22_12530), as in step 2 of module M00018.
Step 3: L-Aspartate 4-semialdehyde <=> (2S,4S)-4-Hydroxy-2,3,4,5-tetrahydrodipicolinate. L-Aspartate 4-semialdehyde + Pyruvate <=> (2S,4S)-4-Hydroxy-2,3,4,5-tetrahydrodipicolinate + H2O (R10147, EC 4.3.3.7). Catalysed by 4-hydroxy-tetrahydrodipicolinate synthase: dapA (QWY22_17470).
Step 4: (2S,4S)-4-Hydroxy-2,3,4,5-tetrahydrodipicolinate <=> 2,3,4,5-Tetrahydrodipicolinate. 2,3,4,5-Tetrahydrodipicolinate + NAD+ + H2O <=> (2S,4S)-4-Hydroxy-2,3,4,5-tetrahydrodipicolinate + NADH + H+ (R04198, EC 1.17.1.8). Catalysed by 4-hydroxy-tetrahydrodipicolinate reductase: dapB (QWY22_11835). Alternatively: 2,3,4,5-Tetrahydrodipicolinate + NADP+ + H2O <=> (2S,4S)-4-Hydroxy-2,3,4,5-tetrahydrodipicolinate + NADPH + H+ (R04199, EC 1.17.1.8). Catalysed by 4-hydroxy-tetrahydrodipicolinate reductase: dapB.
Step 5: 2,3,4,5-Tetrahydrodipicolinate <=> LL-2,6-Diaminoheptanedioate. Reaction R07613.
Step 6: LL-2,6-Diaminoheptanedioate <=> meso-2,6-Diaminoheptanedioate (R02735, EC 5.1.1.7). Catalysed by diaminopimelate epimerase: dapF (QWY22_11400).
Step 7: meso-2,6-Diaminoheptanedioate <=> L-Lysine. meso-2,6-Diaminoheptanedioate <=> L-Lysine + CO2 (R00451, EC 4.1.1.20). Catalysed by diaminopimelate decarboxylase: lysA (QWY22_12100), QWY22_14915.

Tryptophan biosynthesis, chorismate => tryptophan (module M00023, partly present)
Step 1: Chorismate <=> Anthranilate. Chorismate + Ammonia <=> Anthranilate + Pyruvate + H2O (R00985, EC 4.1.3.27). Catalysed by anthranilate synthase component I: trpE (QWY22_01295); anthranilate synthase component II: QWY22_01300. Alternatively: Chorismate + L-Glutamine <=> Anthranilate + Pyruvate + L-Glutamate (R00986, EC 4.1.3.27). Catalysed by anthranilate synthase component I: trpE; anthranilate synthase component II: QWY22_01300.
Step 2: Anthranilate <=> N-(5-Phospho-D-ribosyl)anthranilate. N-(5-Phospho-D-ribosyl)anthranilate + Diphosphate <=> Anthranilate + 5-Phospho-alpha-D-ribose 1-diphosphate (R01073, EC 2.4.2.18). Catalysed by anthranilate phosphoribosyltransferase: trpD (QWY22_02500).
Step 3: N-(5-Phospho-D-ribosyl)anthranilate <=> 1-(2-Carboxyphenylamino)-1-deoxy-D-ribulose 5-phosphate. Reaction R03509.
Step 4: 1-(2-Carboxyphenylamino)-1-deoxy-D-ribulose 5-phosphate <=> Indoleglycerol phosphate. 1-(2-Carboxyphenylamino)-1-deoxy-D-ribulose 5-phosphate <=> Indoleglycerol phosphate + CO2 + H2O (R03508, EC 4.1.1.48). Catalysed by indole-3-glycerol phosphate synthase: trpC (QWY22_02505).
Step 5: Indoleglycerol phosphate <=> L-Tryptophan. L-Serine + Indoleglycerol phosphate <=> L-Tryptophan + D-Glyceraldehyde 3-phosphate + H2O (R02722, EC 4.2.1.20). Catalysed by tryptophan synthase alpha chain: trpA (QWY22_02520); tryptophan synthase beta chain: trpB (QWY22_02515).

Ornithine-ammonia cycle (module M00978, partly present)
Step 1: Ammonia <=> L-Glutamine. ATP + L-Glutamate + Ammonia <=> ADP + Orthophosphate + L-Glutamine (R00253, EC 6.3.1.2). Catalysed by glutamine synthetase: glnA (QWY22_12380).
Step 2: L-Glutamine <=> Carbamoyl phosphate. 2 ATP + L-Glutamine + HCO3- + H2O <=> 2 ADP + Orthophosphate + L-Glutamate + Carbamoyl phosphate (R00575, EC 6.3.5.5). Catalysed by carbamoyl-phosphate synthase large subunit: QWY22_00305, carB (QWY22_12945); carbamoyl-phosphate synthase small subunit: QWY22_00310, QWY22_12950.
Step 3: Carbamoyl phosphate <=> L-Citrulline. Carbamoyl phosphate + L-Ornithine <=> Orthophosphate + L-Citrulline (R01398, EC 2.1.3.3). Catalysed by ornithine carbamoyltransferase: argF (QWY22_00300).
Step 4: L-Citrulline <=> N-(L-Arginino)succinate. ATP + L-Citrulline + L-Aspartate <=> AMP + Diphosphate + N-(L-Arginino)succinate (R01954, EC 6.3.4.5). Catalysed by argininosuccinate synthase: QWY22_08735.
Step 5: N-(L-Arginino)succinate <=> L-Arginine. N-(L-Arginino)succinate <=> Fumarate + L-Arginine (R01086, EC 4.3.2.1). Catalysed by argininosuccinate lyase: argH (QWY22_08740).
Step 6: L-Arginine <=> CO2 + Ammonia. Reaction R13308.

Phenylalanine biosynthesis, chorismate => phenylpyruvate => phenylalanine (module M00024, partly present)
Step 1: Chorismate <=> Prephenate (R01715, EC 5.4.99.5). Catalysed by chorismate mutase: aroH (QWY22_11900); chorismate mutase: QWY22_07875; 3-deoxy-7-phosphoheptulonate synthase / chorismate mutase: QWY22_06970.
Step 2: Prephenate <=> Phenylpyruvate. Prephenate <=> Phenylpyruvate + H2O + CO2 (R01373, EC 4.2.1.51). Catalysed by prephenate dehydratase: pheA (QWY22_07880).
Step 3: Phenylpyruvate <=> L-Phenylalanine. L-Phenylalanine + 2-Oxoglutarate <=> Phenylpyruvate + L-Glutamate (R00694, EC 2.6.1.1, 2.6.1.9). Catalysed by aspartate aminotransferase: QWY22_11785; histidinol-phosphate aminotransferase: hisC.

Trehalose biosynthesis, D-glucose-1P => trehalose (module M00565, partly present)
Step 1: D-Glucose 1-phosphate <=> ADP-glucose. ATP + D-Glucose 1-phosphate <=> Diphosphate + ADP-glucose (R00948, EC 2.7.7.27). Catalysed by glucose-1-phosphate adenylyltransferase: QWY22_01695, QWY22_01700.
Step 2: ADP-glucose <=> Amylose. ADP-glucose + Amylose <=> ADP + Amylose (R02421, EC 2.4.1.21). Catalysed by starch synthase: glgA (QWY22_01705).
Step 3: Amylose <=> Starch (R02110, EC 2.4.1.18). Catalysed by 1,4-alpha-glucan branching enzyme: glgB (QWY22_01690).
Step 4: Starch <=> Maltodextrin. Reaction R11261.
Step 5: Maltodextrin <=> 1-alpha-D-[(1->4)-alpha-D-Glucosyl](n-1)-alpha-D-glucopyranoside. Reaction R01824.
Step 6: 1-alpha-D-[(1->4)-alpha-D-Glucosyl](n-1)-alpha-D-glucopyranoside <=> alpha,alpha-Trehalose. Reaction R11256.

Further reactions
trans,trans-Farnesyl diphosphate <=> Presqualene diphosphate. 2 trans,trans-Farnesyl diphosphate <=> Diphosphate + Presqualene diphosphate (R00702, EC 2.5.1.21, 2.5.1.96). Catalysed by farnesyl-diphosphate farnesyltransferase: QWY22_02715; 4,4'-diapophytoene synthase: QWY22_03920, QWY22_17145.
Presqualene diphosphate <=> Squalene. Presqualene diphosphate + NADPH + H+ <=> Diphosphate + Squalene + NADP+ (R02872, EC 2.5.1.21). Catalysed by farnesyl-diphosphate farnesyltransferase: QWY22_02715.
3-Oxo-OPC8-CoA <=> OPC6-CoA. OPC6-CoA + Acetyl-CoA <=> CoA + 3-Oxo-OPC8-CoA (R07891, EC 2.3.1.16). Catalysed by acetyl-CoA acyltransferase: QWY22_02475, QWY22_06220.
3-Oxo-OPC6-CoA <=> OPC4-CoA. OPC4-CoA + Acetyl-CoA <=> CoA + 3-Oxo-OPC6-CoA (R07895, EC 2.3.1.16). Catalysed by acetyl-CoA acyltransferase: QWY22_02475, QWY22_06220.
3-Oxo-OPC4-CoA <=> (+)-7-Isojasmonic acid CoA. (+)-7-Isojasmonic acid CoA + Acetyl-CoA <=> CoA + 3-Oxo-OPC4-CoA (R07899, EC 2.3.1.16). Catalysed by acetyl-CoA acyltransferase: QWY22_02475, QWY22_06220.
15-cis-Phytoene <=> all-trans-Phytofluene. 15-cis-Phytoene + Acceptor <=> all-trans-Phytofluene + Reduced acceptor (R09692, EC 1.3.99.28, 1.3.99.29, 1.3.99.31). Catalysed by phytoene desaturase: crtI (QWY22_17140), crtI (QWY22_17150).
all-trans-Phytofluene <=> all-trans-zeta-Carotene. all-trans-Phytofluene + Acceptor <=> all-trans-zeta-Carotene + Reduced acceptor (R04787, EC 1.3.99.28, 1.3.99.29, 1.3.99.31). Catalysed by phytoene desaturase: crtI.
all-trans-zeta-Carotene <=> all-trans-Neurosporene. all-trans-zeta-Carotene + Reduced acceptor + Oxygen <=> all-trans-Neurosporene + 2 H2O + Acceptor (R04798, EC 1.3.99.26, 1.3.99.28, 1.3.99.31). Catalysed by phytoene desaturase: crtI.
all-trans-Neurosporene <=> Lycopene. all-trans-Neurosporene + Reduced acceptor + Oxygen <=> Lycopene + Acceptor + 2 H2O (R04800, EC 1.3.99.26, 1.3.99.31). Catalysed by phytoene desaturase: crtI.
Acetyl-CoA <=> Acetoacetyl-CoA. 2 Acetyl-CoA <=> CoA + Acetoacetyl-CoA (R00238, EC 2.3.1.16, 2.3.1.9). Catalysed by acetyl-CoA C-acetyltransferase: QWY22_12300, QWY22_15670, QWY22_18580; acetyl-CoA acyltransferase: QWY22_02475, QWY22_06220.
(5S,6S)-6-Amino-5-hydroxycyclohexa-1,3-diene-1-carboxylate <=> (1R,6S)-6-Amino-5-oxocyclohex-2-ene-1-carboxylate (R09707, EC 5.3.3.17). Catalysed by trans-2,3-dihydro-3-hydroxyanthranilate isomerase: QWY22_04905.
2-Phosphoglycolate <=> Glycolate. 2-Phosphoglycolate + H2O <=> Glycolate + Orthophosphate (R01334, EC 3.1.3.18). Catalysed by phosphoglycolate phosphatase: QWY22_09855, QWY22_19150.
Hydrogen peroxide <=> Oxygen. 2 Hydrogen peroxide <=> Oxygen + 2 H2O (R00009, EC 1.11.1.6). Catalysed by catalase: katA (QWY22_01455), QWY22_01835, QWY22_17290.
Glycine <=> L-Serine. 5,10-Methylenetetrahydrofolate + Glycine + H2O <=> Tetrahydrofolate + L-Serine (R00945, EC 2.1.2.1). Catalysed by glycine hydroxymethyltransferase: glyA (QWY22_15550).
Hydroxypyruvate <=> D-Glycerate. D-Glycerate + NAD+ <=> Hydroxypyruvate + NADH + H+ (R01388, EC 1.1.1.26, 1.1.1.81). Catalysed by glyoxylate reductase: QWY22_16140; glyoxylate/hydroxypyruvate/2-ketogluconate reductase: QWY22_10845.
Hydroxypyruvate <=> D-Glycerate. D-Glycerate + NADP+ <=> Hydroxypyruvate + NADPH + H+ (R01392, EC 1.1.1.79, 1.1.1.81). Catalysed by glyoxylate/hydroxypyruvate/2-ketogluconate reductase: QWY22_10845.
Glycine <=> Ammonia. Glycine + Tetrahydrofolate + NAD+ <=> 5,10-Methylenetetrahydrofolate + Ammonia + CO2 + NADH + H+ (R01221, EC 1.4.1.27). Catalysed by glycine cleavage system P protein (glycine dehydrogenase) subunit 1: gcvPA (QWY22_08495); glycine cleavage system P protein (glycine dehydrogenase) subunit 2: gcvPB (QWY22_08500); dihydrolipoyl dehydrogenase: lpdA (QWY22_08640), lpdA (QWY22_12175), lpdA (QWY22_13300); glycine cleavage system T protein (aminomethyltransferase): gcvT (QWY22_08490); glycine cleavage system H protein: gcvH (QWY22_06235).
2-Methoxy-6-all-trans-polyprenyl-1,4-benzoquinol <=> 5-Methoxy-2-methyl-3-(all-trans-polyprenyl)benzene-1,4-diol. S-Adenosyl-L-methionine + 2-Methoxy-6-all-trans-polyprenyl-1,4-benzoquinol <=> S-Adenosyl-L-homocysteine + 5-Methoxy-2-methyl-3-(all-trans-polyprenyl)benzene-1,4-diol (R09737, EC 2.1.1.201). Catalysed by demethylmenaquinone methyltransferase / 2-methoxy-6-polyprenyl-1,4-benzoquinol methylase: QWY22_11925.
L-Galactose <=> L-Galactono-1,4-lactone. L-Galactose + NAD+ <=> L-Galactono-1,4-lactone + NADH + H+ (R07675, EC 1.1.1.122). Catalysed by D-threo-aldose 1-dehydrogenase: QWY22_03840.
Anthraniloyl-CoA <=> 2-Methylquinolin-4-ol. Anthraniloyl-CoA + 2 Malonyl-CoA <=> 2-Methylquinolin-4-ol + 3 CO2 + 3 CoA (R12049, EC 2.3.1.-). Catalysed by acyl carrier protein: acpP (QWY22_12755).
Indoleglycerol phosphate <=> Indole. Indoleglycerol phosphate <=> Indole + D-Glyceraldehyde 3-phosphate (R02340, EC 4.2.1.20). Catalysed by tryptophan synthase alpha chain: trpA; tryptophan synthase beta chain: trpB.
L-Methionine <=> S-Adenosyl-L-methionine. Orthophosphate + Diphosphate + S-Adenosyl-L-methionine <=> ATP + L-Methionine + H2O (R00177, EC 2.5.1.6). Catalysed by S-adenosylmethionine synthetase: metK (QWY22_06740).
Fe-coproporphyrin III <=> Heme. Fe-coproporphyrin III + 2 Hydrogen peroxide <=> Heme + 2 CO2 + 4 H2O (R11522, EC 1.3.98.5). Catalysed by hydrogen peroxide-dependent heme synthase: QWY22_15795.
L-Arogenate <=> L-Phenylalanine. L-Arogenate <=> L-Phenylalanine + H2O + CO2 (R00691, EC 4.2.1.51). Catalysed by prephenate dehydratase: pheA.
Presqualene diphosphate <=> 4,4'-Diapophytoene. Presqualene diphosphate <=> 4,4'-Diapophytoene + Diphosphate (R09793, EC 2.5.1.96). Catalysed by 4,4'-diapophytoene synthase: QWY22_03920, QWY22_17145.
4,4'-Diapophytoene <=> 4,4'-Diaponeurosporene. 4,4'-Diapophytoene + 3 FAD <=> 4,4'-Diaponeurosporene + 3 FADH2 (R07653, EC 1.3.8.2). Catalysed by 4,4'-diapophytoene desaturase: crtI (QWY22_17155).
trans,trans-Farnesyl diphosphate <=> di-trans,poly-cis-Undecaprenyl diphosphate. trans,trans-Farnesyl diphosphate + 8 Isopentenyl diphosphate <=> di-trans,poly-cis-Undecaprenyl diphosphate + 8 Diphosphate (R06447, EC 2.5.1.31). Catalysed by undecaprenyl diphosphate synthase: QWY22_12620.
